One subsystem of The Consensus Genome-Scale Metabolic Model of Yeast (hongzhonglu/digital_cell_course), a genome-scale metabolic model of Saccharomyces cerevisiae S288C: 224 reactions and 98 genes (part 1 of 2).

1. ATPase, cytosolic, EC 3.6.1.5, 3.6.3.6
   ATP [cytoplasm] + H2O [cytoplasm] -> ADP [cytoplasm] + H+ [extracellular] + phosphate [cytoplasm]
   Genes: (PMP1 [YCR024C-A] and PMP2 [YEL017C-A] and PMA1 [YGL008C]) or (PMP1 [YCR024C-A] and PMP2 [YEL017C-A] and PMA2 [YPL036W]) or YND1 [YER005W]
   Evidence: PMID 10409709
   KEGG R00086; MetaNetX MNXR96131

2. (R)-mevalonate transport
   (R)-mevalonate [extracellular] <-> (R)-mevalonate [cytoplasm]
   Genes: AQR1 [YNL065W] or JEN1 [YKL217W]
   Evidence: PMID 15215118
   MetaNetX MNXR105406

3. (R,R)-butanediol transport
   (R,R)-2,3-butanediol [cytoplasm] <-> (R,R)-2,3-butanediol [extracellular]
   Evidence: PMID 10938079
   MetaNetX MNXR136615

4. 2-methylbutyl transport
   2-methylbutyl acetate [cytoplasm] -> 2-methylbutyl acetate [extracellular]
   Evidence: PMID 10653746
   MetaNetX MNXR94808

5. 4-aminobutyrate transport
   gamma-aminobutyrate [extracellular] + H+ [extracellular] -> gamma-aminobutyrate [cytoplasm] + H+ [cytoplasm]
   Genes: UGA4 [YDL210W] or PUT4 [YOR348C]
   MetaNetX MNXR94994

6. 5-formyltetrahydrofolic acid transport
   5-formyltetrahydrofolic acid [extracellular] <-> 5-formyltetrahydrofolic acid [cytoplasm]
   Evidence: PMID 8573145
   MetaNetX MNXR95074

7. acetic ester transport
   ethyl acetate [cytoplasm] -> ethyl acetate [extracellular]
   Evidence: PMID 10653746

8. adenine transport
   adenine [extracellular] + H+ [extracellular] -> adenine [cytoplasm] + H+ [cytoplasm]
   Genes: FCY2 [YER056C] or FCY21 [YER060W] or FCY22 [YER060W-A]
   MetaNetX MNXR95446

9. adenosine transport
   adenosine [extracellular] + H+ [extracellular] -> adenosine [cytoplasm] + H+ [cytoplasm]
   Genes: FUN26 [YAL022C]
   Evidence: PMID 10827169
   MetaNetX MNXR95461

10. ammonia transport
   ammonium [extracellular] <-> ammonium [cytoplasm]
   Genes: ATO3 [YDR384C] or MEP1 [YGR121C] or MEP2 [YNL142W] or MEP3 [YPR138C]
   Evidence: PMID 12966084
   MetaNetX MNXR101950

11. cytidine transport
   cytidine [extracellular] + H+ [extracellular] -> cytidine [cytoplasm] + H+ [cytoplasm]
   Genes: FUN26 [YAL022C]
   Evidence: PMID 10827170
   MetaNetX MNXR97044

12. cytosine transport
   cytosine [extracellular] + H+ [extracellular] -> cytosine [cytoplasm] + H+ [cytoplasm]
   Genes: FCY2 [YER056C] or FCY21 [YER060W] or FCY22 [YER060W-A] or TPN1 [YGL186C]
   MetaNetX MNXR96929

13. D-fructose transport
   D-fructose [extracellular] -> D-fructose [cytoplasm]
   Genes: HXT15 [YDL245C] or HXT7 [YDR342C] or HXT6 [YDR343C] or HXT3 [YDR345C] or HXT13 [YEL069C] or HXT10 [YFL011W] or HXT4 [YHR092C] or HXT1 [YHR094C] or HXT5 [YHR096C] or HXT8 [YJL214W] or HXT9 [YJL219W] or HXT16 [YJR158W] or HXT2 [YMR011W] or HXT17 [YNR072W] or HXT11 [YOL156W]
   MetaNetX MNXR99664
   Note: equation curated (Issue #332)

14. D-mannose transport
   D-mannose [extracellular] + H+ [extracellular] -> D-mannose [cytoplasm] + H+ [cytoplasm]
   Genes: HXT15 [YDL245C] or HXT7 [YDR342C] or HXT1 [YHR094C] or HXT6 [YDR343C] or HXT3 [YDR345C] or HXT13 [YEL069C] or HXT10 [YFL011W] or HXT5 [YHR096C] or HXT8 [YJL214W] or HXT9 [YJL219W] or HXT16 [YJR158W] or HXT17 [YNR072W] or HXT11 [YOL156W]
   MetaNetX MNXR101403

15. folic acid transport
   folate [extracellular] <-> folate [cytoplasm]
   Evidence: PMID 15215118
   MetaNetX MNXR105408

16. glucose transport
   D-glucose [extracellular] -> D-glucose [cytoplasm]
   Genes: HXT15 [YDL245C] or MPH2 [YDL247W] or HXT7 [YDR342C] or HXT6 [YDR343C] or HXT3 [YDR345C] or STL1 [YDR536W] or HXT13 [YEL069C] or HXT10 [YFL011W] or HXT4 [YHR092C] or HXT1 [YHR094C] or HXT5 [YHR096C] or HXT8 [YJL214W] or HXT9 [YJL219W] or HXT16 [YJR158W] or MPH3 [YJR160C] or GAL2 [YLR081W] or HXT2 [YMR011W] or HXT17 [YNR072W] or HXT11 [YOL156W] or CIN10 [YDR387C]
   Evidence: PMID 10618490
   MetaNetX MNXR100188

17. glutathione transport
   glutathione [extracellular] -> glutathione [cytoplasm]
   Genes: OPT1 [YJL212C]
   Evidence: PMID 10788431
   MetaNetX MNXR100449

18. glycine transport
   H+ [extracellular] + L-glycine [extracellular] <-> H+ [cytoplasm] + L-glycine [cytoplasm]
   Genes: AGP1 [YCL025C] or GAP1 [YKR039W] or TAT2 [YOL020W] or PUT4 [YOR348C] or DIP5 [YPL265W]
   Evidence: PMID 9573211
   MetaNetX MNXR100368

19. guanine transport
   guanine [extracellular] + H+ [extracellular] <-> guanine [cytoplasm] + H+ [cytoplasm]
   Genes: FCY2 [YER056C] or FCY21 [YER060W] or FCY22 [YER060W-A]
   MetaNetX MNXR100466

20. inositol transport
   H+ [extracellular] + myo-inositol [extracellular] -> H+ [cytoplasm] + myo-inositol [cytoplasm]
   Genes: ITR1 [YDR497C] or ITR2 [YOL103W]
   MetaNetX MNXR100841

21. iron (II) transport
   iron(2+) [extracellular] -> iron(2+) [cytoplasm]
   Genes: FET4 [YMR319C] or FET3 [YMR058W]
   Evidence: PMID 9115232
   MetaNetX MNXR99505

22. isoamyl acetate transport
   isoamyl acetate [cytoplasm] -> isoamyl acetate [extracellular]
   Evidence: PMID 10653746
   MetaNetX MNXR100774

23. isobutyl acetate transport
   isobutyl acetate [cytoplasm] -> isobutyl acetate [extracellular]
   Evidence: PMID 10653746
   MetaNetX MNXR100779

24. L-alanine transport
   H+ [extracellular] + L-alanine [extracellular] <-> H+ [cytoplasm] + L-alanine [cytoplasm]
   Genes: AGP1 [YCL025C] or GAP1 [YKR039W] or PUT4 [YOR348C] or DIP5 [YPL265W]
   Evidence: PMID 7495881, 9489675
   MetaNetX MNXR95704

25. L-arganine transport
   H+ [extracellular] + L-arginine [extracellular] <-> H+ [cytoplasm] + L-arginine [cytoplasm]
   Genes: CAN1 [YEL063C] or GAP1 [YKR039W] or ALP1 [YNL270C]
   MetaNetX MNXR95953

26. L-asparagine transport
   H+ [extracellular] + L-asparagine [extracellular] <-> H+ [cytoplasm] + L-asparagine [cytoplasm]
   Genes: AGP1 [YCL025C] or GNP1 [YDR508C] or GAP1 [YKR039W] or DIP5 [YPL265W]
   Evidence: PMID 8660458
   MetaNetX MNXR96066

27. L-aspartate transport
   H+ [extracellular] + L-aspartate [extracellular] <-> H+ [cytoplasm] + L-aspartate [cytoplasm]
   Genes: AGP3 [YFL055W] or GAP1 [YKR039W] or DIP5 [YPL265W]
   MetaNetX MNXR96106

28. L-cystine transport
   H+ [extracellular] + L-cysteine [extracellular] <-> H+ [cytoplasm] + L-cysteine [cytoplasm]
   Genes: BAP2 [YBR068C] or TAT1 [YBR069C] or AGP1 [YCL025C] or BAP3 [YDR046C] or GNP1 [YDR508C] or GAP1 [YKR039W] or TAT2 [YOL020W]
   Evidence: PMID 9573211
   MetaNetX MNXR97027

29. L-glutamate transport
   H+ [extracellular] + L-glutamate [extracellular] <-> H+ [cytoplasm] + L-glutamate [cytoplasm]
   Genes: AGP1 [YCL025C] or AGP3 [YFL055W] or GAP1 [YKR039W] or DIP5 [YPL265W]
   MetaNetX MNXR100300

30. L-glutamine transport
   H+ [extracellular] + L-glutamine [extracellular] <-> H+ [cytoplasm] + L-glutamine [cytoplasm]
   Genes: AGP1 [YCL025C] or GNP1 [YDR508C] or GAP1 [YKR039W] or DIP5 [YPL265W]
   MetaNetX MNXR100260

31. L-histidine transport
   H+ [extracellular] + L-histidine [extracellular] <-> H+ [cytoplasm] + L-histidine [cytoplasm]
   Genes: TAT1 [YBR069C] or HIP1 [YGR191W] or GAP1 [YKR039W]
   MetaNetX MNXR100645

32. L-isoleucine transport
   H+ [extracellular] + L-isoleucine [extracellular] <-> H+ [cytoplasm] + L-isoleucine [cytoplasm]
   Genes: BAP2 [YBR068C] or TAT1 [YBR069C] or AGP1 [YCL025C] or BAP3 [YDR046C] or GAP1 [YKR039W]
   MetaNetX MNXR100822

33. L-leucine transport
   H+ [extracellular] + L-leucine [extracellular] <-> H+ [cytoplasm] + L-leucine [cytoplasm]
   Genes: BAP2 [YBR068C] or TAT1 [YBR069C] or AGP1 [YCL025C] or BAP3 [YDR046C] or GNP1 [YDR508C] or GAP1 [YKR039W]
   MetaNetX MNXR101055

34. L-lysine transport
   H+ [extracellular] + L-lysine [extracellular] <-> H+ [cytoplasm] + L-lysine [cytoplasm]
   Genes: GAP1 [YKR039W] or LYP1 [YNL268W]
   MetaNetX MNXR101266

35. L-methionine transport
   H+ [extracellular] + L-methionine [extracellular] <-> H+ [cytoplasm] + L-methionine [cytoplasm]
   Genes: BAP2 [YBR068C] or AGP1 [YCL025C] or BAP3 [YDR046C] or GNP1 [YDR508C] or MUP1 [YGR055W] or MUP3 [YHL036W] or GAP1 [YKR039W]
   MetaNetX MNXR101490

36. L-phenylalanine transport
   H+ [extracellular] + L-phenylalanine [extracellular] <-> H+ [cytoplasm] + L-phenylalanine [cytoplasm]
   Genes: BAP2 [YBR068C] or AGP1 [YCL025C] or BAP3 [YDR046C] or GAP1 [YKR039W] or TAT2 [YOL020W]
   MetaNetX MNXR102635

37. L-proline transport
   H+ [extracellular] + L-proline [extracellular] <-> H+ [cytoplasm] + L-proline [cytoplasm]
   Genes: GAP1 [YKR039W] or PUT4 [YOR348C]
   MetaNetX MNXR103211

38. L-serine transport
   H+ [extracellular] + L-serine [extracellular] <-> H+ [cytoplasm] + L-serine [cytoplasm]
   Genes: AGP1 [YCL025C] or GNP1 [YDR508C] or AGP3 [YFL055W] or GAP1 [YKR039W] or DIP5 [YPL265W] or TMS1 [YDR105C]
   MetaNetX MNXR104352

39. L-threonine transport
   H+ [extracellular] + L-threonine [extracellular] <-> H+ [cytoplasm] + L-threonine [cytoplasm]
   Genes: AGP1 [YCL025C] or GNP1 [YDR508C] or GAP1 [YKR039W]
   Evidence: PMID 9489675
   MetaNetX MNXR104850

40. L-tryptophan transport
   H+ [extracellular] + L-tryptophan [extracellular] <-> H+ [cytoplasm] + L-tryptophan [cytoplasm]
   Genes: BAP2 [YBR068C] or TAT1 [YBR069C] or BAP3 [YDR046C] or GAP1 [YKR039W] or TAT2 [YOL020W]
   Evidence: PMID 9573211
   MetaNetX MNXR104950

41. L-tyrosine transport
   H+ [extracellular] + L-tyrosine [extracellular] <-> H+ [cytoplasm] + L-tyrosine [cytoplasm]
   Genes: BAP2 [YBR068C] or TAT1 [YBR069C] or AGP1 [YCL025C] or BAP3 [YDR046C] or GAP1 [YKR039W] or TAT2 [YOL020W]
   MetaNetX MNXR105003

42. L-valine transport
   H+ [extracellular] + L-valine [extracellular] <-> H+ [cytoplasm] + L-valine [cytoplasm]
   Genes: BAP2 [YBR068C] or TAT1 [YBR069C] or AGP1 [YCL025C] or BAP3 [YDR046C] or GAP1 [YKR039W]
   MetaNetX MNXR105188

43. phenethyl acetate transport
   phenethyl acetate [cytoplasm] -> phenethyl acetate [extracellular]
   Evidence: PMID 10653746
   MetaNetX MNXR102622

44. phosphate transport
   H+ [extracellular] + phosphate [extracellular] <-> H+ [cytoplasm] + phosphate [cytoplasm]
   Genes: PHO89 [YBR296C] or PHO87 [YCR037C] or PHO90 [YJL198W] or PHO84 [YML123C] or PHO91 [YNR013C]
   MetaNetX MNXR102872

45. potassium transport
   H+ [extracellular] + potassium [extracellular] <-> H+ [cytoplasm] + potassium [cytoplasm]
   Genes: NHX1 [YDR456W] or TRK1 [YJL129C]
   Evidence: PMID 3043197

46. putrescine transport
   H+ [cytoplasm] + putrescine [extracellular] <-> H+ [extracellular] + putrescine [cytoplasm]
   Genes: TPO1 [YLL028W] or TPO4 [YOR273C]
   Evidence: PMID 9920864
   MetaNetX MNXR103341

47. pyridoxine symport
   H+ [extracellular] + pyridoxine [extracellular] <-> H+ [cytoplasm] + pyridoxine [cytoplasm]
   Genes: TPN1 [YGL186C]
   Evidence: PMID 12649274

48. sodium proton antiporter
   H+ [extracellular] + sodium [cytoplasm] <-> H+ [cytoplasm] + sodium [extracellular]
   Genes: NHX1 [YDR456W] or NHA1 [YLR138W]

49. spermidine transport
   H+ [cytoplasm] + spermidine [extracellular] <-> H+ [extracellular] + spermidine [cytoplasm]
   Genes: AGP2 [YBR132C] or DUR3 [YHL016C] or GAP1 [YKR039W] or TPO1 [YLL028W] or TPO4 [YOR273C] or SAM3 [YPL274W]
   Evidence: PMID 17218313, 9920864
   MetaNetX MNXR104497

50. spermine transport
   H+ [cytoplasm] + spermine [extracellular] <-> H+ [extracellular] + spermine [cytoplasm]
   Genes: TPO2 [YGR138C] or TPO1 [YLL028W] or TPO4 [YOR273C] or TPO3 [YPR156C]
   Evidence: PMID 9920864
   MetaNetX MNXR104501

51. sulfate uniport
   sulphate [extracellular] -> sulphate [cytoplasm]
   Genes: SUL1 [YBR294W] or SUL2 [YLR092W]
   MetaNetX MNXR104469

52. taurine transport
   taurine [cytoplasm] <-> taurine [extracellular]
   Evidence: PMID 8293962
   MetaNetX MNXR104733

53. thiamine transport
   H+ [extracellular] + thiamine [extracellular] -> H+ [cytoplasm] + thiamine [cytoplasm]
   Genes: THI7 [YLR237W] or NRT1 [YOR071C] or THI72 [YOR192C]
   MetaNetX MNXR138863
   Note: MetaNetX ID curated (PR #220)

54. uridine transport
   H+ [extracellular] + uridine [extracellular] -> H+ [cytoplasm] + uridine [cytoplasm]
   Genes: FUI1 [YBL042C]
   Evidence: PMID 10827169
   MetaNetX MNXR105166

55. water diffusion
   H2O [extracellular] <-> H2O [cytoplasm]
   Genes: AQY2 [YLL052C] or AQY1 [YPR192W]
   Evidence: PMID 9765289
   MetaNetX MNXR98641

56. 2-isopropylmalate transport
   2-isopropylmalate [cytoplasm] <-> 2-isopropylmalate [extracellular]

57. 2-methyl-1-butanol transport
   2-methylbutanol [cytoplasm] <-> 2-methylbutanol [extracellular]
   MetaNetX MNXR94810

58. 2-methylbutanal transport
   2-methylbutanal [cytoplasm] <-> 2-methylbutanal [extracellular]
   MetaNetX MNXR94809

59. 2-methylpropanal transport
   isobutyraldehyde [cytoplasm] <-> isobutyraldehyde [extracellular]
   MetaNetX MNXR94812

60. 2-phenylethanol transport
   2-phenylethanol [extracellular] <-> 2-phenylethanol [cytoplasm]
   MetaNetX MNXR94828

61. 3-methyl-oxopentanoate trasport
   (S)-3-methyl-2-oxopentanoate [extracellular] <-> (S)-3-methyl-2-oxopentanoate [cytoplasm]
   MetaNetX MNXR94926

62. 3-methylbutanal transport
   3-methylbutanal [cytoplasm] <-> 3-methylbutanal [extracellular]
   MetaNetX MNXR137944
   Note: MetaNetX ID curated (PR #220)

63. 4-aminobenzoate transport
   4-aminobenzoate [cytoplasm] <-> 4-aminobenzoate [extracellular]
   MetaNetX MNXR94995

64. 7,8-diaminononanoate transport
   7,8-diaminononanoate [extracellular] <-> 7,8-diaminononanoate [cytoplasm]

65. acetaldehyde transport
   acetaldehyde [extracellular] <-> acetaldehyde [cytoplasm]
   MetaNetX MNXR95212

66. citrate transport
   citrate [extracellular] <-> citrate [cytoplasm]
   MetaNetX MNXR96756

67. CO2 transport
   CO2 [cytoplasm] <-> CO2 [extracellular]
   MetaNetX MNXR96810

68. D-arabinose transport
   D-arabinose [extracellular] <-> D-arabinose [cytoplasm]
   Genes: HXT7 [YDR342C] or HXT4 [YHR092C]

69. D-glucosamine 6-phosphate uniport
   alpha-D-glucosamine 6-phosphate [extracellular] <-> alpha-D-glucosamine 6-phosphate [cytoplasm]

70. deoxyadenosine transport
   2'-deoxyadenosine [extracellular] -> 2'-deoxyadenosine [cytoplasm]
   MetaNetX MNXR97081

71. deoxycytidine transport
   deoxycytidine [extracellular] -> deoxycytidine [cytoplasm]
   MetaNetX MNXR97208

72. deoxyguanosine transport
   2'-deoxyguanosine [extracellular] -> 2'-deoxyguanosine [cytoplasm]
   MetaNetX MNXR97324

73. deoxyinosine transport
   2'-deoxyinosine [extracellular] -> 2'-deoxyinosine [cytoplasm]
   MetaNetX MNXR97466

74. deoxyuridine transport
   2'-deoxyuridine [extracellular] -> 2'-deoxyuridine [cytoplasm]
   Genes: FUI1 [YBL042C]
   MetaNetX MNXR97819

75. dTTP uniport
   dTTP [extracellular] <-> dTTP [cytoplasm]
   MetaNetX MNXR97810

76. ethanol transport
   ethanol [cytoplasm] <-> ethanol [extracellular]
   MetaNetX MNXR97980

77. myristate (n-C14:0) transport
   myristate [extracellular] <-> myristate [cytoplasm]
   MetaNetX MNXR128297

78. formate transport
   formate [extracellular] <-> formate [cytoplasm]
   Genes: AQR1 [YNL065W]
   MetaNetX MNXR99620

79. formate transport
   fumarate [extracellular] <-> fumarate [cytoplasm]
   MetaNetX MNXR99715

80. glycoaldehyde transport
   glycolaldehyde [extracellular] <-> glycolaldehyde [cytoplasm]
   MetaNetX MNXR100061

81. glyoxylate transport
   glyoxylate [cytoplasm] <-> glyoxylate [extracellular]
   Genes: AQR1 [YNL065W]
   MetaNetX MNXR100306

82. guanosine transport
   guanosine [extracellular] -> guanosine [cytoplasm]
   MetaNetX MNXR100433

83. H+ diffusion
   H+ [extracellular] -> H+ [cytoplasm]
   MetaNetX MNXR100765

84. hypoxanthine transport
   hypoxanthine [extracellular] <-> hypoxanthine [cytoplasm]
   MetaNetX MNXR100749

85. indole-3-acetaldehyde transport
   indol-3-ylacetaldehyde [cytoplasm] <-> indol-3-ylacetaldehyde [extracellular]
   MetaNetX MNXR100791

86. inosine transport
   inosine [extracellular] -> inosine [cytoplasm]
   MetaNetX MNXR100849

87. isoamyl alcohol transport
   isoamylol [cytoplasm] <-> isoamylol [extracellular]
   MetaNetX MNXR100775

88. isobutyl alcohol transport
   isobutanol [cytoplasm] <-> isobutanol [extracellular]
   MetaNetX MNXR100780

89. L-arabinitol transport
   L-arabinitol [extracellular] <-> L-arabinitol [cytoplasm]
   MetaNetX MNXR95190

90. L-arabinoase transport
   L-arabinose [extracellular] <-> L-arabinose [cytoplasm]
   Genes: HXT7 [YDR342C] or HXT4 [YHR092C]
   MetaNetX MNXR135734

91. L-homoserine transport
   L-homoserine [extracellular] <-> L-homoserine [cytoplasm]
   MetaNetX MNXR100678

92. L-malate transport
   (S)-malate [extracellular] <-> (S)-malate [cytoplasm]
   MetaNetX MNXR101367

93. alpha-ketoglutarate/malate transporter
   (S)-malate [extracellular] + 2-oxoglutarate [cytoplasm] <-> (S)-malate [cytoplasm] + 2-oxoglutarate [extracellular]
   MetaNetX MNXR95659

94. 2-oxoglutarate transport
   2-oxoglutarate [extracellular] <-> 2-oxoglutarate [cytoplasm]
   MetaNetX MNXR95663

95. L-sorbose transport
   L-sorbose [extracellular] <-> L-sorbose [cytoplasm]
   Genes: HXT15 [YDL245C] or HXT7 [YDR342C] or HXT6 [YDR343C] or HXT3 [YDR345C] or HXT13 [YEL069C] or HXT10 [YFL011W] or HXT4 [YHR092C] or HXT5 [YHR096C] or HXT8 [YJL214W] or HXT9 [YJL219W] or HXT16 [YJR158W] or HXT17 [YNR072W] or HXT11 [YOL156W]
   MetaNetX MNXR104533

96. NMN transport
   NMN [extracellular] -> NMN [cytoplasm]
   MetaNetX MNXR101972

97. O2 transport
   oxygen [extracellular] <-> oxygen [cytoplasm]
   MetaNetX MNXR102090

98. oxaloacetate transport
   oxaloacetate [cytoplasm] <-> oxaloacetate [extracellular]
   MetaNetX MNXR102100

99. oxidized glutathione uniport
   glutathione disulfide [extracellular] -> glutathione disulfide [cytoplasm]
   Genes: OPT1 [YJL212C]
   MetaNetX MNXR100443

100. PAP uniport
   adenosine 3',5'-bismonophosphate [extracellular] <-> adenosine 3',5'-bismonophosphate [cytoplasm]
   MetaNetX MNXR102382

101. phenylacetaldehyde transport
   phenylacetaldehyde [cytoplasm] <-> phenylacetaldehyde [extracellular]
   MetaNetX MNXR102312

102. ribose transporter
   D-ribose [extracellular] -> D-ribose [cytoplasm]
   Genes: HXT7 [YDR342C] or HXT4 [YHR092C]
   MetaNetX MNXR104036

103. succinate transport
   succinate [extracellular] <-> succinate [cytoplasm]
   MetaNetX MNXR104619

104. thymidine transport
   thymidine [extracellular] <-> thymidine [cytoplasm]
   MetaNetX MNXR104821

105. tryptophol transport
   tryptophol [cytoplasm] <-> tryptophol [extracellular]
   MetaNetX MNXR100834

106. xanthine transport
   9H-xanthine [extracellular] <-> 9H-xanthine [cytoplasm]
   MetaNetX MNXR105226

107. xanthosine transport
   xanthosine [extracellular] -> xanthosine [cytoplasm]
   MetaNetX MNXR105247

108. xylitol transport
   xylitol [extracellular] <-> xylitol [cytoplasm]
   Genes: HXT15 [YDL245C] or FPS1 [YLL043W]
   MetaNetX MNXR105264

109. 14-demethyllanosterol transport
   14-demethyllanosterol [extracellular] <-> 14-demethyllanosterol [cytoplasm]
   MetaNetX MNXR137169

110. ergosta-5,7,22,24(28)-tetraen-3beta-ol transport
   ergosta-5,7,22,24(28)-tetraen-3beta-ol [extracellular] <-> ergosta-5,7,22,24(28)-tetraen-3beta-ol [cytoplasm]
   MetaNetX MNXR97951

111. octanoate (n-C8:0) transport
   octanoate [extracellular] <-> octanoate [cytoplasm]
   MetaNetX MNXR99126

112. decanoate (n-C10:0) transport
   decanoate [extracellular] <-> decanoate [cytoplasm]
   MetaNetX MNXR135772

113. butyrate (n-C4:0) transport
   butyrate [extracellular] <-> butyrate [cytoplasm]
   Genes: AQR1 [YNL065W]

114. hexanoate (n-C6:0) transport
   hexanoate [extracellular] <-> hexanoate [cytoplasm]
   Genes: AQR1 [YNL065W]
   MetaNetX MNXR100750

115. P-type cation-transporting ATPase (EC 3.6.3.3) (Cadmium resistance protein 2) (Cadmium-translocating P-type ATPase) (Cd(2+)-exporting ATPase)
   ATP [cytoplasm] + H2O [cytoplasm] + cadmium(2+) [cytoplasm] -> ADP [cytoplasm] + H+ [cytoplasm] + phosphate [cytoplasm] + cadmium(2+) [extracellular]
   Genes: PCA1 [YBR295W]
   Note: added after new annotation (PR #142)

116. Sodium transport ATPase 5 (EC 3.6.3.7)
   ATP [cytoplasm] + H2O [cytoplasm] + sodium [cytoplasm] -> ADP [cytoplasm] + H+ [cytoplasm] + phosphate [cytoplasm] + sodium [extracellular]
   Genes: ENA5 [YDR038C] or ENA2 [YDR039C] or ENA1 [YDR040C]
   Note: added after new annotation (PR #142)

117. Protein PNS1 (pH nine-sensitive protein 1)
   choline [cytoplasm] <-> choline [extracellular]
   Genes: PNS1 [YOR161C]
   Note: added after new annotation (PR #142)

118. glycerol 2-phosphate(2-) transport
   glycerol 2-phosphate(2-) [extracellular] <-> glycerol 2-phosphate(2-) [cytoplasm]
   MetaNetX MNXR100319
   Note: added after the Biolog update (PR #149); bigg:GLYC2Ptex;glycerol 2-phosphate(2-)_P Source | MetaNetX ID curated (PR #220)

119. L-Threonine phosphate transport in via proton symport
   H+ [extracellular] + O-phospho-L-threonine [extracellular] <-> H+ [cytoplasm] + O-phospho-L-threonine [cytoplasm]
   MetaNetX MNXR136678
   Note: added after the Biolog update (PR #149); seed:rxn11407;O-phospho-L-threonine_P Source

120. Guanosine transport via proton symport
   H+ [extracellular] + guanosine 2'-monophosphate [extracellular] <-> H+ [cytoplasm] + guanosine 2'-monophosphate [cytoplasm]
   Note: added after the Biolog update (PR #149); guanosine 2'-monophosphate_P Source

121. Guanosine transport via proton symport(for 3'-GMP)
   H+ [extracellular] + 3'-GMP [extracellular] <-> H+ [cytoplasm] + 3'-GMP [cytoplasm]
   Note: added after the Biolog update (PR #149); 3'-GMP_P Source

122. 2-Phosphoglycolate transport in/out via proton symport
   H+ [extracellular] + 2-phosphoglycolate [extracellular] <-> H+ [cytoplasm] + 2-phosphoglycolate [cytoplasm]
   MetaNetX MNXR94822
   Note: added after the Biolog update (PR #149); seed:rxn05473;2-phosphoglycolate_P Source

123. cysteamine S-phosphate transport via proton symport
   cysteamine S-phosphate [extracellular] <-> cysteamine S-phosphate [cytoplasm]
   Note: added after the Biolog update (PR #149); cysteamine S-phosphate_P Source

124. 2-aminobutyrate transport
   H+ [extracellular] + 2-aminobutanoate [extracellular] <-> H+ [cytoplasm] + 2-aminobutanoate [cytoplasm]
   Note: added after the Biolog update (PR #149); 2-aminobutanoate_N Source

125. Uridine 2'-phosphate transport in via proton symport
   H+ [extracellular] + uridine 2'-phosphate [extracellular] <-> H+ [cytoplasm] + uridine 2'-phosphate [cytoplasm]
   MetaNetX MNXR136675
   Note: added after the Biolog update (PR #149); seed:rxn11403;uridine 2'-phosphate_P Source

126. 3'-UMP transport in via proton symport
   H+ [extracellular] + 3'-UMP [extracellular] <-> H+ [cytoplasm] + 3'-UMP [cytoplasm]
   MetaNetX MNXR94982
   Note: added after the Biolog update (PR #149); seed:rxn05480;3'-UMP_P Source

127. Gly-Met transport via proton symport
   H+ [extracellular] + Gly-Met [extracellular] <-> H+ [cytoplasm] + Gly-Met [cytoplasm]
   Genes: DAL5 [YJR152W] or PTR2 [YKR093W]
   MetaNetX MNXR137072
   Note: added after the Biolog update (PR #149); seed:rxn12552;Gly-Met_N Source

Subsystem: Transport [c, e]